One subsystem of GCA_025148125.1 (dienerlab/2026_strain_course), a genome-scale metabolic model of an organism or community that the file does not name: 9 reactions and 5 genes.

- H2O + NAD + p-Hydroxybenzaldehyde <-> 2 H+ + NADH + 4-Hydroxybenzoate in the cytosol. 4-hydroxybenzaldehyde:NAD+ oxidoreductase (EC 1.2.1.28), encoded by CP102267_1_2192.
- H2O + NAD + Benzaldehyde <-> 2 H+ + NADH + Benzoate in the cytosol. Benzaldehyde:NAD+ oxidoreductase (EC 1.2.1.28), encoded by CP102267_1_2192.
- NAD + 2-phenylethanol <-> H+ + NADH + alpha-Tolualdehyde in the cytosol. Phenylethylalcohol:NAD+ oxidoreductase (EC 1.1.1.1), encoded by CP102267_1_157 or CP102267_1_2191 or CP102267_1_3132 or CP102267_1_3533.
- NAD + Tyrosol <-> H+ + NADH + 4-Hydroxyphenylacetaldehyde in the cytosol. 4-Hydroxyphenylethanol:NAD+ oxidoreductase (EC 1.1.1.1), encoded by CP102267_1_157 or CP102267_1_2191 or CP102267_1_3132 or CP102267_1_3533.
- H2O + NADP + p-Tolualdehyde <-> 2 H+ + NADPH + Toluate in the cytosol. p-Methylbenzaldehyde:NADP+ oxidoreductase (EC 1.2.1.7), encoded by CP102267_1_2192.
- H2O + NADP + o-Tolualdehyde <-> 2 H+ + NADPH + o-Toluate in the cytosol. rxn03934 (EC 1.2.1.7), encoded by CP102267_1_2192.
- H2O + NADP + m-Tolualdehyde <-> 2 H+ + NADPH + m-toluate in the cytosol. rxn03935 (EC 1.2.1.7), encoded by CP102267_1_2192.
- H2O + NAD + m-Tolualdehyde <-> 2 H+ + NADH + m-toluate in the cytosol. Benzaldehyde dehydrogenase (EC 1.2.1.7), encoded by CP102267_1_2192.
- H2O + NAD + 3-Hydroxybenzaldehyde <-> 2 H+ + NADH + 3-Hydroxybenzoate in the cytosol. 3-hydroxybenzaldehyde:NAD+ oxidoreductase (EC 1.2.1.28), encoded by CP102267_1_2192.

Subsystem: 1,3-dimethylbenzene degradation to 3-methylbenzoate